Biosynthesis of nucleotide sugars - Mycobacterium mantenii
KEGG pathway mman01250
Organism: Mycobacterium mantenii (Prokaryotes > Bacteria > Actinomycetota > Mycobacterium)
Derived from the reference map by orthology, which does not show that the pathway is active here.
Class: Pathway map

## UDP-MurNAc biosynthesis, Fru-6P => UDP-MurNAc (module M00995, complete in this genome)
(1) D-Fructose 6-phosphate => D-Glucosamine 6-phosphate. L-Glutamine + D-Fructose 6-phosphate <=> L-Glutamate + D-Glucosamine 6-phosphate (R00768, EC 2.6.1.16). Catalysed by glutamine---fructose-6-phosphate transaminase (isomerizing): glmS (MMAN_30800).
(2) D-Glucosamine 6-phosphate => alpha-D-Glucosamine 1-phosphate. alpha-D-Glucosamine 1-phosphate <=> D-Glucosamine 6-phosphate (R02060, EC 5.4.2.10). Catalysed by phosphoglucosamine mutase: glmM (MMAN_30870).
(3) alpha-D-Glucosamine 1-phosphate => N-Acetyl-alpha-D-glucosamine 1-phosphate. Acetyl-CoA + alpha-D-Glucosamine 1-phosphate <=> CoA + N-Acetyl-alpha-D-glucosamine 1-phosphate (R05332, EC 2.3.1.157). Catalysed by bifunctional UDP-N-acetylglucosamine pyrophosphorylase / glucosamine-1-phosphate N-acetyltransferase: glmU (MMAN_53760).
(4) N-Acetyl-alpha-D-glucosamine 1-phosphate => UDP-N-acetyl-alpha-D-glucosamine. UTP + N-Acetyl-alpha-D-glucosamine 1-phosphate <=> Diphosphate + UDP-N-acetyl-alpha-D-glucosamine (R00416, EC 2.7.7.23). Catalysed by bifunctional UDP-N-acetylglucosamine pyrophosphorylase / glucosamine-1-phosphate N-acetyltransferase: glmU.
(5) UDP-N-acetyl-alpha-D-glucosamine => UDP-N-acetyl-3-(1-carboxyvinyl)-D-glucosamine. Phosphoenolpyruvate + UDP-N-acetyl-alpha-D-glucosamine <=> UDP-N-acetyl-3-(1-carboxyvinyl)-D-glucosamine + Orthophosphate (R00660, EC 2.5.1.7). Catalysed by UDP-N-acetylglucosamine 1-carboxyvinyltransferase: murA (MMAN_25770).
(6) UDP-N-acetyl-3-(1-carboxyvinyl)-D-glucosamine => UDP-N-acetylmuramate. UDP-N-acetylmuramate + NAD+ <=> UDP-N-acetyl-3-(1-carboxyvinyl)-D-glucosamine + NADH + H+ (R03191, EC 1.3.1.98). Catalysed by UDP-N-acetylmuramate dehydrogenase: murB (MMAN_33860). Alternatively: UDP-N-acetylmuramate + NADP+ <=> UDP-N-acetyl-3-(1-carboxyvinyl)-D-glucosamine + NADPH + H+ (R03192, EC 1.3.1.98). Catalysed by UDP-N-acetylmuramate dehydrogenase: murB.

## UDP-Glc biosynthesis, Glc => UDP-Glc (module M00549, complete in this genome)
(1) alpha-D-Glucose => alpha-D-Glucose 6-phosphate. ATP + alpha-D-Glucose <=> ADP + alpha-D-Glucose 6-phosphate (R01786, EC 2.7.1.2). Catalysed by glucokinase: MMAN_32240. Alternatively: Polyphosphate + alpha-D-Glucose <=> Polyphosphate + alpha-D-Glucose 6-phosphate (R02189, EC 2.7.1.63). Catalysed by polyphosphate glucokinase: ppgK (MMAN_03760).
(2) alpha-D-Glucose 6-phosphate => D-Glucose 1-phosphate. D-Glucose 1-phosphate <=> alpha-D-Glucose 6-phosphate (R00959, EC 5.4.2.2). Catalysed by phosphoglucomutase: pgmA (MMAN_57190).
(3) D-Glucose 1-phosphate => UDP-glucose. UTP + D-Glucose 1-phosphate <=> Diphosphate + UDP-glucose (R00289, EC 2.7.7.9). Catalysed by UTP--glucose-1-phosphate uridylyltransferase: galU (MMAN_53080).

## dTDP-L-Rha biosynthesis, Glc-1P => dTDP-L-Rha (module M00793, complete in this genome)
(1) D-Glucose 1-phosphate => dTDP-glucose. dTTP + D-Glucose 1-phosphate <=> Diphosphate + dTDP-glucose (R02328, EC 2.7.7.24). Catalysed by glucose-1-phosphate thymidylyltransferase: rmlA (MMAN_35440).
(2) dTDP-glucose => dTDP-4-oxo-6-deoxy-D-glucose. dTDP-glucose <=> dTDP-4-oxo-6-deoxy-D-glucose + H2O (R06513, EC 4.2.1.46). Catalysed by dTDP-glucose 4,6-dehydratase: rmlB (MMAN_31100).
(3) dTDP-4-oxo-6-deoxy-D-glucose <=> dTDP-4-dehydro-beta-L-rhamnose (R06514, EC 5.1.3.13). Catalysed by dTDP-4-dehydrorhamnose 3,5-epimerase: rmlC (MMAN_31110), rfbC (MMAN_53560).
(4) dTDP-4-dehydro-beta-L-rhamnose => dTDP-L-rhamnose. dTDP-L-rhamnose + NADP+ <=> dTDP-4-dehydro-beta-L-rhamnose + NADPH + H+ (R02777, EC 1.1.1.133). Catalysed by dTDP-4-dehydrorhamnose reductase: rmlD (MMAN_28940).

## GDP-Man biosynthesis, Fru-6P => GDP-Man (module M01000, complete in this genome)
(1) D-Fructose 6-phosphate <=> D-Mannose 6-phosphate. D-Mannose 6-phosphate <=> D-Fructose 6-phosphate (R00772, EC 5.3.1.8). Catalysed by mannose-6-phosphate isomerase: manA (MMAN_28810).
(2) D-Mannose 6-phosphate <=> D-Mannose 1-phosphate (R01818, EC 5.4.2.8). Catalysed by phosphomannomutase: manB (MMAN_28830), pmmB (MMAN_29610).
(3) D-Mannose 1-phosphate => GDP-mannose. GTP + D-Mannose 1-phosphate <=> Diphosphate + GDP-mannose (R00885, EC 2.7.7.13). Catalysed by mannose-1-phosphate guanylyltransferase: rmlA2 (MMAN_28920).

## UDP-Gal biosynthesis, Gal => UDP-Gal (module M00554, complete in this genome)
(1) alpha-D-Galactose => alpha-D-Galactose 1-phosphate. ATP + alpha-D-Galactose <=> ADP + alpha-D-Galactose 1-phosphate (R01092, EC 2.7.1.6). Catalysed by galactokinase: galK (MMAN_32650).
(2) alpha-D-Galactose 1-phosphate => UDP-alpha-D-galactose. UDP-glucose + alpha-D-Galactose 1-phosphate <=> D-Glucose 1-phosphate + UDP-alpha-D-galactose (R00955, EC 2.7.7.12). Catalysed by UDPglucose--hexose-1-phosphate uridylyltransferase: galT (MMAN_32660).

## UDP-GlcA/GalA biosynthesis, UDP-Glc => UDP-GlcA => UDP-GalA (module M00999, complete in this genome)
(1) UDP-glucose => UDP-glucuronate. UDP-glucose + H2O + 2 NAD+ <=> UDP-glucuronate + 2 NADH + 2 H+ (R00286, EC 1.1.1.22). Catalysed by UDPglucose 6-dehydrogenase: udgA (MMAN_35490).
(2) UDP-glucuronate <=> UDP-D-galacturonate (R01385, EC 5.1.3.6). Catalysed by UDP-glucuronate 4-epimerase: MMAN_50870.

## UDP-Galf biosynthesis, UDP-Glc => UDP-Galf (module M01004, complete in this genome)
(1) UDP-glucose <=> UDP-alpha-D-galactose (R00291, EC 5.1.3.2). Catalysed by UDP-glucose 4-epimerase: MMAN_01880, MMAN_33660, galE1 (MMAN_47250).
(2) UDP-alpha-D-galactose <=> UDP-alpha-D-galactofuranose (R00505, EC 5.4.99.9). Catalysed by UDP-galactopyranose mutase: glf (MMAN_44610).

## GDP-DDmanHep biosynthesis, sedoheptulose-7P => GDP-DDmanHep (module M01028, partly present)
(1) Sedoheptulose 7-phosphate <=> D-glycero-alpha-D-manno-Heptose 7-phosphate (R09769, EC 5.3.1.28). Catalysed by D-sedoheptulose 7-phosphate isomerase: gmhA_1 (MMAN_02440), gmhA_2 (MMAN_53270).
(2) D-glycero-alpha-D-manno-Heptose 7-phosphate => D-glycero-alpha-D-manno-Heptose 1,7-bisphosphate. D-glycero-alpha-D-manno-Heptose 7-phosphate + ATP <=> D-glycero-alpha-D-manno-Heptose 1,7-bisphosphate + ADP (R09770, EC 2.7.1.168). Catalysed by D-glycero-alpha-D-manno-heptose-7-phosphate kinase: MMAN_53260.
(3) D-glycero-alpha-D-manno-Heptose 1,7-bisphosphate => D-glycero-alpha-D-manno-Heptose 1-phosphate. D-glycero-alpha-D-manno-Heptose 1,7-bisphosphate + H2O <=> D-glycero-alpha-D-manno-Heptose 1-phosphate + Orthophosphate (R09771, EC 3.1.3.83). Catalysed by D-glycero-D-manno-heptose 1,7-bisphosphate phosphatase: gmhB (MMAN_53280).
(4) D-glycero-alpha-D-manno-Heptose 1-phosphate => GDP-D-glycero-alpha-D-manno-heptose. Reaction R09772. No gene is listed for this step.

## Further reactions
* Sedoheptulose 7-phosphate <=> D-glycero-beta-D-manno-Heptose 7-phosphate (R05645, EC 5.3.1.28). Catalysed by D-sedoheptulose 7-phosphate isomerase: gmhA_1, gmhA_2.
* D-glycero-beta-D-manno-Heptose 1,7-bisphosphate => D-glycero-beta-D-manno-Heptose 1-phosphate. D-glycero-beta-D-manno-Heptose 1,7-bisphosphate + H2O <=> D-glycero-beta-D-manno-Heptose 1-phosphate + Orthophosphate (R05647, EC 3.1.3.82). Catalysed by D-glycero-D-manno-heptose 1,7-bisphosphate phosphatase: gmhB.
* D-Glucose 1-phosphate => ADP-glucose. ATP + D-Glucose 1-phosphate <=> Diphosphate + ADP-glucose (R00948, EC 2.7.7.27). Catalysed by glucose-1-phosphate adenylyltransferase: glgC (MMAN_27370).
* dTDP-6-deoxy-beta-L-talose <=> dTDP-L-rhamnose (R10279, EC 5.1.3.25). Catalysed by dTDP-L-rhamnose 4-epimerase: MMAN_07410, galE3 (MMAN_33240).
* alpha-D-Glucose 6-phosphate <=> D-Fructose 6-phosphate (R13199, EC 5.3.1.9). Catalysed by glucose-6-phosphate isomerase: pgi (MMAN_52750).
* UDP-L-arabinose <=> UDP-L-arabinofuranose (R09009, EC 5.4.99.9). Catalysed by UDP-galactopyranose mutase: glf.
* D-Fructose => D-Fructose 6-phosphate. ATP + D-Fructose <=> ADP + D-Fructose 6-phosphate (R00760, EC 2.7.1.4). Catalysed by fructokinase: MMAN_52600.

## Modules complete in this genome
* UDP-Glc biosynthesis, Glc => UDP-Glc (M00549)
* UDP-Gal biosynthesis, Gal => UDP-Gal (M00554)
* dTDP-L-Rha biosynthesis, Glc-1P => dTDP-L-Rha (M00793)
* UDP-GlcNAc biosynthesis, prokaryotes, Fru-6P => UDP-GlcNAc (M00909)
* UDP-MurNAc biosynthesis, Fru-6P => UDP-MurNAc (M00995)
* UDP-GlcA/GalA biosynthesis, UDP-Glc => UDP-GlcA => UDP-GalA (M00999)
* UDP-Galf biosynthesis, UDP-Glc => UDP-Galf (M01004)
* GDP-Man biosynthesis, Fru-6P => GDP-Man (M01000)
